Pyrimidine metabolism in Gardnerella vaginalis
Subsystem of 2702.177 (emmamglass/bacterialvaginosis_interactions), a genome-scale metabolic model of Gardnerella vaginalis. It holds 31 reactions and 36 genes.
The model file names no subsystems; reactions are grouped by the subsystem or pathway that their identifiers have in BiGG, VMH, KEGG or MetaCyc, so a group may be only a fragment of its pathway.
The model names genes by KEGG entries, such as taa:NMY3_02481. These are probably homologs, not this organism's own genes.

- H2CO3 + H2O + 2 ATP + L-Glutamine -> Carbamoylphosphate + 2 ADP + Phosphate + L-Glutamate + 2 H+ in the cytosol. CARBPSYN-RXN (EC 6.3.5.5), encoded by taa:NMY3_02481 or gva:HMPREF0424_0917 or gva:HMPREF0424_0918 or haxi:HAALTHF_04080n.
- L-Aspartate + Carbamoylphosphate -> N-Carbamoyl-L-aspartate + Phosphate + H+ in the cytosol. ASPCARBTRANS-RXN (EC 2.1.3.2), encoded by gva:HMPREF0424_0927.
- H+ + N-Carbamoyl-L-aspartate <-> H2O + S-Dihydroorotate in the cytosol. Dihydroorotase (EC 3.5.2.3), encoded by gva:HMPREF0424_0926.
- S-Dihydroorotate + Chinone <-> Quinol + Orotate in the cytosol. (S)-dihydroorotate:quinone oxidoreductase (EC 1.3.5.2), encoded by gva:HMPREF0424_0305.
- Orotidylic acid + PPi + H+ <-> Orotate + PRPP in the cytosol. OPRT (EC 2.4.2.10), encoded by gva:HMPREF0424_0921 or bla:BLA_0674.
- Uracil + PRPP -> PPi + H+ + UMP in the cytosol. UMP diphosphorylase (EC 2.4.2.9), encoded by gva:HMPREF0424_0079.
- ATP + H+ + UMP <-> ADP + UDP in the cytosol. Ump Kinase (EC 2.7.4.14, 2.7.4.22, 2.7.4.4), encoded by gvg:HMPREF0421_20809 or oek:FFI11_013145.
- H2O + UMP -> Uridine + Phosphate in the cytosol. Rxnqt-4150 (EC 3.1.3.5), encoded by bana:BARAN1_0251.
- NAD + S-Dihydroorotate <-> NADH + H+ + Orotate in the cytosol. (S)-Dihydroorotate:Nad+ Oxidoreductase (EC 1.3.1.14, 1.3.3.2), encoded by gva:HMPREF0424_0923.
- H+ + Orotidylic acid -> CO2 + UMP in the cytosol. ODCase (EC 4.1.1.23), encoded by gva:HMPREF0424_0925 or gva:HMPREF0424_0916.
- UppppU + H2O -> UTP + H+ + UMP in the cytosol. P1,P4-Bis(5'-Uridyl)-Tetraphosphate Uridylohydrolase (EC 3.6.1.17), encoded by pas:Pars_2202 or ruk:A4V00_00475.
- L-Glutamine + UTP + H2O + ATP -> L-Glutamate + CTP + ADP + Phosphate + 2 H+ in the cytosol. CTP synthase (EC 6.3.4.2), encoded by gva:HMPREF0424_0382.
- H2O + CTP + H+ <-> NH3 + UTP in the cytosol. CTP aminohydrolase (EC 3.5.4.13), encoded by gva:HMPREF0424_1348.
- NH3 + ATP + UTP -> ADP + Phosphate + CTP + 2 H+ in the cytosol. Utp:Ammonia Ligase (Adp-Forming) (EC 6.3.4.2), encoded by gva:HMPREF0424_0382.
- H2O + CMP <-> Cytosine + alpha-D-Ribose 5-phosphate in the cytosol. Cytidine-5'-Monophosphate Phosphoribohydrolase (EC 3.2.2.10), encoded by prag:EKN56_03970.
- dCMP + H2O -> Deoxycytidine + Phosphate in the cytosol. 5'-Nucleotidase (Dcmp) (EC 3.1.3.-, 3.1.3.5), encoded by bana:BARAN1_0251.
- H2O + CMP -> Cytidine + Phosphate in the cytosol. Cytidine-5'-Monophosphate Phosphohydrolase (EC 3.1.3.5, 3.1.3.91), encoded by bana:BARAN1_0251.
- Pseudouridine + ATP <-> Pseudouridine 5'-phosphate + ADP + H+ in the cytosol. ATP:pseudouridine 5'-phosphotransferase (EC 2.7.1.83), encoded by gva:HMPREF0424_0317.
- dCTP + H2O + H+ <-> NH3 + dUTP in the cytosol. Dctp Deaminase (EC 3.5.4.13), encoded by gva:HMPREF0424_1348.
- dUTP + H2O -> dUMP + PPi + 2 H+ in the cytosol. Dutp Pyrophosphatase (EC 3.6.1.19, 3.6.1.23), encoded by cst:CLOST_0588 or gva:HMPREF0424_0703 or gva:HMPREF0424_0340.
- 5-10-Methylenetetrahydrofolate + dUMP -> dTMP + Dihydrofolate in the cytosol. 5,10-Methylenetetrahydrofolate:dUMP C-methyltransferase (EC 2.1.1.45), encoded by gva:HMPREF0424_0404.
- H2O + dTMP -> Thymidine + Phosphate in the cytosol. 5'-nucleotidase (dTMP) (EC 3.1.3.35, 3.1.3.5), encoded by bana:BARAN1_0251.
- ATP + H+ + dTMP <-> dTDP + ADP in the cytosol. Thymidylate Kinase (EC 2.7.4.12, 2.7.4.13, 2.7.4.9), encoded by gva:HMPREF0424_1272.
- H2O + dUMP -> Deoxyuridine + Phosphate in the cytosol. 5'-Nucleotidase (Dump) (EC 3.1.3.5), encoded by bana:BARAN1_0251.
- ATP + H+ + dUMP <-> ADP + dUDP in the cytosol. ATP:dUMP phosphotransferase (EC 2.7.4.4, 2.7.4.9), encoded by gva:HMPREF0424_1272.
- UDP + trdrd <-> dUDP + H2O + trdox in the cytosol. 2'-Deoxyuridine 5'-diphosphate:oxidized-thioredoxin (EC 1.17.4.1), encoded by jpo:G7058_09485 or gva:HMPREF0424_0176 or kcr:Kcr_0134 or gvh:HMPREF9231_0189.
- ATP + dUDP <-> ADP + dUTP in the cytosol. Atp:Dudp Phosphotransferase (EC 2.7.4.6), no gene assigned.
- trdox + NADPH + H+ <-> trdrd + NADP in the cytosol. Thioredoxin Reductase (Nadph) (EC 1.6.4.5, 1.8.1.9), encoded by fll:EI427_00450 or paek:D3873_09615 or gva:HMPREF0424_0054 or nou:Natoc_1353 or mter:4434518_02166.
- CDP + trdrd <-> dCDP + H2O + trdox in the cytosol. 2'-Deoxycytidine diphosphate:oxidized-thioredoxin 2'-oxidoreductase (EC 1.17.4.1), encoded by jpo:G7058_09485 or gva:HMPREF0424_0176 or kcr:Kcr_0134 or gvh:HMPREF9231_0189.
- ATP + H+ + dCMP <-> ADP + dCDP in the cytosol. Cytidylate Kinase (EC 2.7.4.14, 2.7.4.25), encoded by oek:FFI11_013145.
- ATP + CMP + H+ <-> ADP + CDP in the cytosol. Cytidylate Kinase (EC 2.7.4.14, 2.7.4.25), encoded by oek:FFI11_013145.

Genes: fll:EI427_00450, paek:D3873_09615, gva:HMPREF0424_0054, nou:Natoc_1353, mter:4434518_02166, gva:HMPREF0424_0382, taa:NMY3_02481, gva:HMPREF0424_0917, gva:HMPREF0424_0918, haxi:HAALTHF_04080n, cst:CLOST_0588, gva:HMPREF0424_0703, gva:HMPREF0424_0340, gva:HMPREF0424_0404, jpo:G7058_09485, gva:HMPREF0424_0176, kcr:Kcr_0134, gvh:HMPREF9231_0189, gva:HMPREF0424_0921, bla:BLA_0674, gva:HMPREF0424_0305, gva:HMPREF0424_0079, gva:HMPREF0424_0927, gva:HMPREF0424_0925, gva:HMPREF0424_0916, pas:Pars_2202, ruk:A4V00_00475, gvg:HMPREF0421_20809, oek:FFI11_013145, prag:EKN56_03970, gva:HMPREF0424_0926, bana:BARAN1_0251, gva:HMPREF0424_0317, gva:HMPREF0424_1348, gva:HMPREF0424_0923, gva:HMPREF0424_1272